One subsystem of AGORA2 Ruminococcaceae nov ERR1022442, a genome-scale metabolic model of Ruminococcaceae nov ERR1022442, version 2.01: 3 reactions and 4 genes.

1. L-arabinose isomerase, EC 5.3.1.4
   L-arabinose ⇌ L-Ribulose  (cytosol)
   Genes: ERR1022442.contigs.RAST.CDS.2227

2. 2-dehydro-3-deoxygluconokinase, EC 2.7.1.178, 2.7.1.45
   2-Dehydro-3-deoxy-D-gluconate + ATP → 2-Dehydro-3-deoxy-D-gluconate 6-phosphate + ADP + H+  (cytosol)
   Genes: ERR1022442.contigs.RAST.CDS.1297

3. L-ribulose-phosphate 4-epimerase, EC 5.1.3.4
   L-Ribulose 5-phosphate ⇌ D-xylulose 5-phosphate(2-)  (cytosol)
   Genes: ERR1022442.contigs.RAST.CDS.2225 or ERR1022442.contigs.RAST.CDS.2716

Subsystem: Pentose and glucuronate interconversions